One subsystem of Pseudomonas_E_iridis_S35_bc30__testmultiplegenomes_RAST_fbamodel_SEED_model (TheMEMOLab/SalmonMicrobialGenomeAtlas_SMGA), a genome-scale metabolic model of an organism or community that the file does not name: 4 reactions and 6 genes.
The model file names no subsystems; reactions are grouped by the subsystem or pathway that their identifiers have in BiGG, VMH, KEGG or MetaCyc, so a group may be only a fragment of its pathway.

1. 5 demethylubiquinone 8 methyltransferase, EC 2.1.1.64
   S-Adenosyl-L-methionine + 2-Octaprenyl-3-methyl-5-hydroxy-6-methoxy-1,4-benzoquinol <-> S-Adenosyl-homocysteine + H+ + Ubiquinol-8  (cytosol_0)
   Genes: Pseudomonas_E_iridis_S35_bc30__testmultiplegenomes.RAST.CDS.1466

2. 2-Octaprenyl-6-methoxy-benzoquinol methylase, EC 2.1.1.201
   S-Adenosyl-L-methionine + 2-Octaprenyl-6-methoxy-1,4-benzoquinol <-> S-Adenosyl-homocysteine + H+ + 2-Octaprenyl3-methyl-6-methoxy- 1,4-benzoquinol  (cytosol_0)
   Genes: Pseudomonas_E_iridis_S35_bc30__testmultiplegenomes.RAST.CDS.5139

3. GTP 7,8-8,9-dihydrolase, EC 3.5.4.16
   H2O + GTP -> Formate + H+ + 7,8-Dihydroneopterin 3'-triphosphate  (cytosol_0)
   Genes: Pseudomonas_E_iridis_S35_bc30__testmultiplegenomes.RAST.CDS.5620 or (Pseudomonas_E_iridis_S35_bc30__testmultiplegenomes.RAST.CDS.3769 or Pseudomonas_E_iridis_S35_bc30__testmultiplegenomes.RAST.CDS.2402 or Pseudomonas_E_iridis_S35_bc30__testmultiplegenomes.RAST.CDS.4611)

4. 1,4-dihydroxy-2-naphthoate octaprenyltransferase, EC 2.5.1.74
   1-4-Dihydroxy-2-naphthoate + Farnesylfarnesylgeraniol -> PPi + 2-Demethylmenaquinol 8 + CO2  (cytosol_0)
   Genes: unknown gene

Genes: Pseudomonas_E_iridis_S35_bc30__testmultiplegenomes.RAST.CDS.1466, Pseudomonas_E_iridis_S35_bc30__testmultiplegenomes.RAST.CDS.5620, Pseudomonas_E_iridis_S35_bc30__testmultiplegenomes.RAST.CDS.3769, Pseudomonas_E_iridis_S35_bc30__testmultiplegenomes.RAST.CDS.2402, Pseudomonas_E_iridis_S35_bc30__testmultiplegenomes.RAST.CDS.4611, Pseudomonas_E_iridis_S35_bc30__testmultiplegenomes.RAST.CDS.5139

Subsystem: superpathway of chorismate metabolism